A KEGG organism pathway
Organism: Ligilactobacillus salivarius UCC118 (Prokaryotes > Bacteria > Bacilli > Ligilactobacillus)
The steps and any description are KEGG's general ones. This genome's genes are matched to them by orthology.

Reaction sequence 1:
(1) UDP => dUDP. dUDP + Thioredoxin disulfide + H2O <=> Thioredoxin + UDP (R02018, EC 1.17.4.1). Catalysed by ribonucleoside-diphosphate reductase alpha chain: nrdA (LSL_1232); ribonucleoside-diphosphate reductase beta chain: nrdB (LSL_1233).
(2) dUDP <=> dUTP. ATP + dUDP <=> ADP + dUTP (R02331, EC 2.7.4.6). Catalysed by nucleoside-diphosphate kinase: ndk (LSL_1936).
(3) dUTP => dUMP. dUTP + H2O <=> dUMP + Diphosphate (R02100, EC 3.6.1.23). Catalysed by dUTP diphosphatase: dut (LSL_1251).
(4) dUMP => dTMP. dUMP + 5,10-Methylenetetrahydrofolate <=> Dihydrofolate + dTMP (R02101, EC 2.1.1.45). Catalysed by thymidylate synthase: thyA (LSL_0708).
(5) dTMP => dTDP. ATP + dTMP <=> ADP + dTDP (R02094, EC 2.7.4.9). Catalysed by dTMP kinase: tmk (LSL_1224).
(6) dTDP <=> dTTP. ATP + dTDP <=> ADP + dTTP (R02093, EC 2.7.4.6). Catalysed by nucleoside-diphosphate kinase: ndk.

Reaction sequence 2:
(1) UMP <=> UDP. ATP + UMP <=> ADP + UDP (R00158, EC 2.7.4.22). Catalysed by uridylate kinase: pyrH (LSL_0561).
(2) UDP <=> UTP. ATP + UDP <=> ADP + UTP (R00156, EC 2.7.4.6). Catalysed by nucleoside-diphosphate kinase: ndk.
(3) UTP => CTP. ATP + UTP + Ammonia <=> ADP + Orthophosphate + CTP (R00571, EC 6.3.4.2). Catalysed by CTP synthase: pyrG (LSL_0342). Alternatively: ATP + UTP + L-Glutamine + H2O <=> ADP + Orthophosphate + CTP + L-Glutamate (R00573, EC 6.3.4.2). Catalysed by CTP synthase: pyrG.
(4) CTP <=> CDP. ATP + CDP <=> ADP + CTP (R00570, EC 2.7.4.6). Catalysed by nucleoside-diphosphate kinase: ndk.

Reaction sequence 3:
(1) ADP => dADP. dADP + Thioredoxin disulfide + H2O <=> Thioredoxin + ADP (R02017, EC 1.17.4.1). Catalysed by ribonucleoside-diphosphate reductase alpha chain: nrdA; ribonucleoside-diphosphate reductase beta chain: nrdB.
(2) dADP => dATP. ATP + dADP <=> ADP + dATP (R01137, EC 2.7.4.6). Catalysed by nucleoside-diphosphate kinase: ndk.
(3) New starting compound: GDP => dGDP. dGDP + Thioredoxin disulfide + H2O <=> GDP + Thioredoxin (R02019, EC 1.17.4.1). Catalysed by ribonucleoside-diphosphate reductase alpha chain: nrdA; ribonucleoside-diphosphate reductase beta chain: nrdB.
(4) dGDP => dGTP. ATP + dGDP <=> ADP + dGTP (R01857, EC 2.7.4.6). Catalysed by nucleoside-diphosphate kinase: ndk.
(5) New starting compound: CDP => dCDP. dCDP + Thioredoxin disulfide + H2O <=> Thioredoxin + CDP (R02024, EC 1.17.4.1). Catalysed by ribonucleoside-diphosphate reductase alpha chain: nrdA; ribonucleoside-diphosphate reductase beta chain: nrdB.
(6) dCDP <=> dCTP. ATP + dCDP <=> ADP + dCTP (R02326, EC 2.7.4.6). Catalysed by nucleoside-diphosphate kinase: ndk.
(7) New starting compound: UDP => dUDP. Reaction R02018 (nrdA, nrdB), as in step 1 of reaction sequence 1.
(8) dUDP <=> dUTP. Reaction R02331 (ndk), as in step 2 of reaction sequence 1.

Reaction sequence 4:
(1) L-Glutamine => Carbamoyl phosphate. 2 ATP + L-Glutamine + HCO3- + H2O <=> 2 ADP + Orthophosphate + L-Glutamate + Carbamoyl phosphate (R00575, EC 6.3.5.5). Catalysed by carbamoyl-phosphate synthase large subunit: carB (LSL_0193); carbamoyl-phosphate synthase small subunit: carA (LSL_0829), carA (LSL_0192).
(2) Carbamoyl phosphate => N-Carbamoyl-L-aspartate. Carbamoyl phosphate + L-Aspartate <=> Orthophosphate + N-Carbamoyl-L-aspartate (R01397, EC 2.1.3.2). Catalysed by aspartate carbamoyltransferase catalytic subunit: pyrB (LSL_0190).
(3) N-Carbamoyl-L-aspartate <=> (S)-Dihydroorotate. (S)-Dihydroorotate + H2O <=> N-Carbamoyl-L-aspartate (R01993, EC 3.5.2.3). Catalysed by dihydroorotase: pyrC (LSL_0191).
(4) (S)-Dihydroorotate <=> Orotate. (S)-Dihydroorotate + Fumarate <=> Orotate + Succinate (R01867, EC 1.3.98.1). Catalysed by dihydroorotate dehydrogenase (fumarate): pyrD (LSL_0194).
(5) Orotate + 5-Phospho-alpha-D-ribose 1-diphosphate <=> Orotidine 5'-phosphate. Orotidine 5'-phosphate + Diphosphate <=> Orotate + 5-Phospho-alpha-D-ribose 1-diphosphate (R01870, EC 2.4.2.10). Catalysed by orotate phosphoribosyltransferase: pyrE (LSL_0831).
(6) Orotidine 5'-phosphate => UMP. Orotidine 5'-phosphate <=> UMP + CO2 (R00965, EC 4.1.1.23). Catalysed by orotidine-5'-phosphate decarboxylase: pyrF (LSL_0830).

Further reactions:
Uracil => UMP. UMP + Diphosphate <=> Uracil + 5-Phospho-alpha-D-ribose 1-diphosphate (R00966, EC 2.4.2.9). Catalysed by uracil phosphoribosyltransferase: upp (LSL_0593); pyrimidine operon attenuation protein / uracil phosphoribosyltransferase: pyrR (LSL_0827).
Uridine => UMP. ATP + Uridine <=> ADP + UMP (R00964, EC 2.7.1.48). Catalysed by uridine kinase: udk (LSL_0816).
Uridine => UMP. UTP + Uridine <=> UDP + UMP (R00967). Catalysed by uridine kinase: udk.
Uridine => UMP. GTP + Uridine <=> GDP + UMP (R00968, EC 2.7.1.48). Catalysed by uridine kinase: udk.
Uridine => UMP. ITP + Uridine <=> IDP + UMP (R00970). Catalysed by uridine kinase: udk.
Uridine => UMP. dGTP + Uridine <=> dGDP + UMP (R01880). Catalysed by uridine kinase: udk.
Uridine => UMP. dTTP + Uridine <=> dTDP + UMP (R02097). Catalysed by uridine kinase: udk.
Uridine => UMP. dCTP + Uridine <=> dCDP + UMP (R02327). Catalysed by uridine kinase: udk.
Uridine => UMP. dUTP + Uridine <=> dUDP + UMP (R02332). Catalysed by uridine kinase: udk.
dUMP => dUDP. ATP + dUMP <=> ADP + dUDP (R02098, EC 2.7.4.9). Catalysed by dTMP kinase: tmk.
Deoxyuridine => dUMP. ATP + Deoxyuridine <=> ADP + dUMP (R02099, EC 2.7.1.21). Catalysed by thymidine kinase: tdk (LSL_0589).
Thymidine => dTMP. ATP + Thymidine <=> ADP + dTMP (R01567, EC 2.7.1.21). Catalysed by thymidine kinase: tdk.
UTP => dUTP. UTP + Formate <=> dUTP + CO2 + H2O (R11635, EC 1.1.98.6). Catalysed by ribonucleoside-triphosphate reductase (formate): nrdD (LSL_1332).
Cytidine => CMP. ATP + Cytidine <=> ADP + CMP (R00513, EC 2.7.1.48). Catalysed by uridine kinase: udk.
Cytidine => CMP. UTP + Cytidine <=> UDP + CMP (R00516). Catalysed by uridine kinase: udk.
CMP <=> CDP. ATP + CMP <=> ADP + CDP (R00512, EC 2.7.4.25). Catalysed by CMP/dCMP kinase: cmk (LSL_0900).
dCMP => dUMP. dCMP + H2O <=> dUMP + Ammonia (R01663, EC 3.5.4.12). Catalysed by dCMP deaminase: comEB (LSL_0679).
dCMP <=> dCDP. ATP + dCMP <=> ADP + dCDP (R01665, EC 2.7.4.25). Catalysed by CMP/dCMP kinase: cmk.
2'-Deoxy-5-hydroxymethylcytidine-5'-diphosphate => 2'-Deoxy-5-hydroxymethylcytidine-5'-triphosphate. 2'-Deoxy-5-hydroxymethylcytidine-5'-diphosphate + ATP <=> 2'-Deoxy-5-hydroxymethylcytidine-5'-triphosphate + ADP (R00139, EC 2.7.4.6). Catalysed by nucleoside-diphosphate kinase: ndk.
Cytidine => CMP. GTP + Cytidine <=> GDP + CMP (R00517, EC 2.7.1.48). Catalysed by uridine kinase: udk.
Cytidine => CMP. dATP + Cytidine <=> dADP + CMP (R01548). Catalysed by uridine kinase: udk.
Cytidine => CMP. dGTP + Cytidine <=> dGDP + CMP (R02091). Catalysed by uridine kinase: udk.
Cytidine => CMP. dCTP + Cytidine <=> dCDP + CMP (R02371). Catalysed by uridine kinase: udk.
Cytidine => CMP. dUTP + Cytidine <=> dUDP + CMP (R02372). Catalysed by uridine kinase: udk.
CTP => dCTP. CTP + Formate <=> dCTP + CO2 + H2O (R11636, EC 1.1.98.6). Catalysed by ribonucleoside-triphosphate reductase (formate): nrdD.

Compounds on the reference map, across all species:
UDP; DNA; RNA; CMP; CTP; L-Glutamine; UTP; Urea; beta-Alanine; UMP; Uracil; CDP; 5-Phospho-alpha-D-ribose 1-diphosphate; Carbamoyl phosphate; Thymine; Thymidine; 3-Oxopropanoate; dCMP; Orotate; Uridine; (S)-Dihydroorotate; dTDP; dTMP; dUMP; Cytosine; Malonate; 5,6-Dihydrouracil; N-Carbamoyl-L-aspartate; dCTP; dTTP; dUTP; Cytidine; Deoxyuridine; 2-Deoxy-D-ribose 1-phosphate; dCDP; Barbiturate; Deoxycytidine; 3',5'-Cyclic CMP; 3-Hydroxypropanoate; Orotidine 5'-phosphate; Pseudouridine 5'-phosphate; (R)-3-Amino-2-methylpropanoate; dUDP; 3'-UMP; Carbamate; Pseudouridine; Methylmalonate; 2',3'-Cyclic CMP; 2',3'-Cyclic UMP; 5-Methylcytosine; 3-Ureidopropionate; 5-Hydroxymethyldeoxycytidylate; 5-Methylbarbiturate; 3'-CMP; P1,P4-Bis(5'-uridyl) tetraphosphate; 2'-Deoxy-5-hydroxymethylcytidine-5'-diphosphate; 2'-Deoxy-5-hydroxymethylcytidine-5'-triphosphate; 3-Oxo-3-ureidopropanoate; (Z)-3-Ureidoacrylate peracid; (Z)-3-Peroxyaminoacrylate; Aminoacrylate; Ureidoacrylate; 3-Oxo-3-ureidoisobutyrate; (R)-5,6-Dihydrothymine; (R)-3-Ureidoisobutyrate; 3',5'-Cyclic UMP

The pathway described above: Pyrimidine metabolism - Ligilactobacillus salivarius UCC118
KEGG pathway lsl00240
Class: Metabolism > Nucleotide metabolism

Modules complete in this genome:
Pyrimidine ribonucleotide biosynthesis, UMP => UDP/UTP,CDP/CTP (M00052)
Deoxyribonucleotide biosynthesis, ADP/GDP/CDP/UDP => dATP/dGTP/dCTP/dUTP (M00053)
Pyrimidine deoxyribonucleotide biosynthesis, UDP => dTTP (M00938)

Related pathways:
Pentose phosphate pathway; Arginine biosynthesis; Alanine, aspartate and glutamate metabolism; Valine, leucine and isoleucine degradation
